One subsystem of Path2Models BMID000000141848, a genome-scale metabolic model of Jannaschia sp. (strain CCS1): 4 reactions and 5 genes.
The model assigns no subsystems; reactions are grouped by the KEGG pathway of their KEGG reaction, so a group may be only a fragment of its pathway. Arrows are two-way because the pipeline did not curate directions.

1. 3,4-Dihydroxy-L-phenylalanine carboxy-lyase, EC 4.1.1.25, 4.1.1.28
   H(+) + L-dopa zwitterion ⇌ CO(2) + dopamine  (intracellular)
   Genes: Jann_3501

2. L-tyrosine carboxy-lyase (tyramine-forming), EC 4.1.1.25, 4.1.1.28
   H(+) + L-tyrosine zwitterion ⇌ CO(2) + tyramine  (intracellular)
   Genes: Jann_3501

3. L-tyrosine:2-oxoglutarate aminotransferase, EC 2.6.1.1, 2.6.1.5, 2.6.1.57, 2.6.1.9
   2-oxoglutarate + L-tyrosine zwitterion ⇌ 3-(4-hydroxyphenyl)pyruvate + L-glutamate  (intracellular)
   Genes: Jann_2654 or Jann_1034 or Jann_3473 or Jann_0028

4. L-Tyrosine:oxygen oxidoreductase (deaminating), EC 1.4.3.2
   H(+) + H2O + dioxygen + L-tyrosine zwitterion ⇌ H(+) + NH4(+) + 3-(4-hydroxyphenyl)pyruvate + hydrogen peroxide  (intracellular)
   Genes: Jann_0028 or Jann_1034 or Jann_2654 or Jann_3473

Genes: Jann_3501, Jann_2654, Jann_1034, Jann_3473, Jann_0028

Subsystem: Isoquinoline alkaloid biosynthesis